blankName (QuantitativeBiology/ai-hackathon-humangem): Carnitine shuttle (peroxisomal)
Organism: Homo sapiens
8 reactions and 7 genes.

reaction | equation | compartment | EC | gene rule | PMID
MAR03027 | L-carnitine [cytosol] + malonyl-carnitine [peroxisome] <=> L-carnitine [peroxisome] + malonyl-carnitine [cytosol] | several | - | - | 14598172, 18406340, 6361812, 8132483, 1735445, 1988962, 2351134, 2355017, 7892212
MAR03028: palmitoyl-CoA:L-carnitine O-palmitoyltransferase | CoA + malonyl-carnitine <=> L-carnitine + malonyl-CoA | peroxisome | 2.3.1.21 | CPT1A or CPT1C or CPT1B | 1735445, 1988962, 2355017, 6361812, 7892212
MAR03029 | L-carnitine [cytosol] + O-acetylcarnitine [peroxisome] <=> L-carnitine [peroxisome] + O-acetylcarnitine [cytosol] | several | - | CRAT | 14598172, 1735445, 18406340, 1988962, 2351134, 2355017, 6361812, 7892212, 8132483
MAR03030: Acetyl-CoA:carnitine O-acetyltransferase | CoA + O-acetylcarnitine <=> acetyl-CoA + L-carnitine | peroxisome | 2.3.1.7 | CRAT | 2351134, 12562770, 14598172, 2351134, 6361812, 8132483
MAR03033 | L-carnitine [cytosol] + L-octanoylcarnitine [peroxisome] <=> L-carnitine [peroxisome] + L-octanoylcarnitine [cytosol] | several | - | SLC25A20 or SLC25A29 | 14598172, 18406340, 6361812, 8132483, 1735445, 1988962, 2351134, 2355017, 7892212
MAR03034: Octanoyl-CoA:L-carnitine O-octanoyltransferase | CoA + L-octanoylcarnitine <=> L-carnitine + octanoyl-CoA | peroxisome | 2.3.1.137 | CROT | 1735445, 1988962, 2355017, 6361812, 7892212
MAR03035 | L-carnitine [cytosol] + O-propanoylcarnitine [peroxisome] <=> L-carnitine [peroxisome] + O-propanoylcarnitine [cytosol] | several | - | SLC25A20 or SLC25A29 | -
MAR03037 | CoA + O-propanoylcarnitine <=> L-carnitine + propanoyl-CoA | peroxisome | 2.3.1.137 | CRAT | 2351134, 12562770